Tryptophan metabolism in Helicobacter pylori Puno135
Subsystem of Path2Models BMID000000142771, a genome-scale metabolic model of Helicobacter pylori Puno135. It holds 3 reactions and 4 genes.
The model assigns no subsystems; reactions are grouped by the KEGG pathway of their KEGG reaction, so a group may be only a fragment of its pathway. Arrows are two-way because the pipeline did not curate directions.

1. Acetyl-CoA:acetyl-CoA C-acetyltransferase, EC 2.3.1.16, 2.3.1.9
   CoA + acetoacetyl-CoA(4-) ⇌ 2 acetyl-CoA(4-)  (intracellular)
   Genes: HPPN135_03400

2. R02670, EC 1.11.1.21, 1.11.1.6
   2 H(+) + 2 hydrogen peroxide + 2 superoxide + Cinnavalininate ⇌ 2 3-hydroxyanthranilate + 4 dioxygen  (intracellular)
   Genes: HPPN135_02375 or HPPN135_04325

3. Indole-3-acetamide amidohydrolase, EC 3.5.1.4
   H2O + indole-3-acetamide ⇌ NH4(+) + indole-3-acetate  (intracellular)
   Genes: HPPN135_01515